Pathway: Alanine, aspartate and glutamate metabolism - Streptococcus dysgalactiae subsp. equisimilis AC-2713
KEGG pathway sdc00250
Organism: Streptococcus dysgalactiae subsp. equisimilis AC-2713 (Prokaryotes > Bacteria > Bacilli > Streptococcus)
Projected from a reference pathway through KEGG orthologs, so not all of it need apply to this organism.
Class: Metabolism > Amino acid metabolism

Reactions
* Succinate semialdehyde => Succinate. Succinate semialdehyde + NAD+ + H2O <=> Succinate + NADH + H+ (R00713, EC 1.2.1.16). Catalysed by succinate-semialdehyde dehydrogenase / glutarate-semialdehyde dehydrogenase: gabD (SDSE_1177).
* Succinate semialdehyde => Succinate. Succinate semialdehyde + NADP+ + H2O <=> Succinate + NADPH + H+ (R00714, EC 1.2.1.16, 1.2.1.79). Catalysed by succinate-semialdehyde dehydrogenase / glutarate-semialdehyde dehydrogenase: gabD.
* L-Glutamate <=> Ammonia + 2-Oxoglutarate. L-Glutamate + NADP+ + H2O <=> 2-Oxoglutarate + Ammonia + NADPH + H+ (R00248, EC 1.4.1.4). Catalysed by glutamate dehydrogenase (NADP+): gdh (SDSE_0863).
* L-Glutamate => L-Glutamine. ATP + L-Glutamate + Ammonia <=> ADP + Orthophosphate + L-Glutamine (R00253, EC 6.3.1.2). Catalysed by glutamine synthetase: glnA (SDSE_2019).
* L-Glutamine => Ammonia + L-Glutamate. L-Glutamine + H2O <=> L-Glutamate + Ammonia (R00256, EC 6.3.5.5). Catalysed by carbamoyl-phosphate synthase large subunit: carB (SDSE_0836); carbamoyl-phosphate synthase small subunit: carA (SDSE_0835).
* L-Glutamine => Carbamoyl phosphate. 2 ATP + L-Glutamine + HCO3- + H2O <=> 2 ADP + Orthophosphate + L-Glutamate + Carbamoyl phosphate (R00575, EC 6.3.5.5). Catalysed by carbamoyl-phosphate synthase large subunit: carB; carbamoyl-phosphate synthase small subunit: carA.
* L-Glutamine => D-Glucosamine 6-phosphate. L-Glutamine + D-Fructose 6-phosphate <=> L-Glutamate + D-Glucosamine 6-phosphate (R00768, EC 2.6.1.16). Catalysed by glutamine---fructose-6-phosphate transaminase (isomerizing): glmS (SDSE_1128).
* L-Glutamine => 5-Phosphoribosylamine. 5-Phosphoribosylamine + Diphosphate + L-Glutamate <=> L-Glutamine + 5-Phospho-alpha-D-ribose 1-diphosphate + H2O (R01072, EC 2.4.2.14). Catalysed by amidophosphoribosyltransferase: purF (SDSE_0048).
* L-Alanine <=> Pyruvate. L-Alanine + 2-Oxoglutarate <=> Pyruvate + L-Glutamate (R00258, EC 2.6.1.2). Catalysed by alanine-synthesizing transaminase: SDSE_1930.
* L-Aspartate => L-Asparagine. ATP + L-Aspartate + Ammonia <=> AMP + Diphosphate + L-Asparagine (R00483, EC 6.3.1.1). Catalysed by aspartate--ammonia ligase: asnA (SDSE_1645).
* L-Asparagine => L-Aspartate. L-Asparagine + H2O <=> L-Aspartate + Ammonia (R00485, EC 3.5.1.1). Catalysed by L-asparaginase: asnB (SDSE_1933).
* L-Asparagine => 2-Oxosuccinamate. L-Asparagine + 2-Oxo acid <=> 2-Oxosuccinamate + L-Amino acid (R01346, EC 2.6.1.14). Catalysed by asparagine---oxo-acid transaminase: aspC (SDSE_0709).
* L-Aspartate => N6-(1,2-Dicarboxyethyl)-AMP. GTP + IMP + L-Aspartate <=> GDP + Orthophosphate + N6-(1,2-Dicarboxyethyl)-AMP (R01135, EC 6.3.4.4). Catalysed by adenylosuccinate synthase: purA (SDSE_0170).
* N6-(1,2-Dicarboxyethyl)-AMP => Fumarate. N6-(1,2-Dicarboxyethyl)-AMP <=> Fumarate + AMP (R01083, EC 4.3.2.2). Catalysed by adenylosuccinate lyase: purB (SDSE_0058).
* L-Aspartate => N-Carbamoyl-L-aspartate. Carbamoyl phosphate + L-Aspartate <=> Orthophosphate + N-Carbamoyl-L-aspartate (R01397, EC 2.1.3.2). Catalysed by aspartate carbamoyltransferase catalytic subunit: pyrB (SDSE_0834).

Compounds on the reference map, across all species
Ammonia; Pyruvate; L-Glutamate; 2-Oxoglutarate; Oxaloacetate; L-Alanine; Succinate; L-Aspartate; L-Glutamine; Fumarate; L-Asparagine; Carbamoyl phosphate; Succinate semialdehyde; 4-Aminobutanoate; D-Glucosamine 6-phosphate; D-Aspartate; N-Carbamoyl-L-aspartate; 2-Oxoglutaramate; N-Acetyl-L-aspartate; 2-Oxosuccinamate; 5-Phosphoribosylamine; N-(L-Arginino)succinate; N6-(1,2-Dicarboxyethyl)-AMP; (S)-1-Pyrroline-5-carboxylate
